Model Exported from COBRA Toolbox (emilpaulitz/PCM): MetaCyc:1,4-dihydroxy-2-naphthoate biosynthesis II (plants)
Organism: an organism or community that the file does not name
10 reactions and 3 genes.

1. 4-(2-carboxyphenyl)-4-oxobutanoyl-CoA dehydratase (cyclizing) (R07263), EC 4.1.3.36
   2-Succinylbenzoyl-CoA + 0.447002 prot_standard => H2O, water + 1,4-Dihydroxy-2-naphthoyl-CoA  (chloroplast)
   Note: Evidence and GPR from Uniprot or BRENDA

2. 1,4-dihydroxy-2-naphthoyl-CoA hydrolase (R07262), EC 3.1.2.28
   H2O, water + 1,4-Dihydroxy-2-naphthoyl-CoA + 0.447002 prot_standard => 4 H+, proton + 1,4-Dihydroxy-2-naphthoate + Coenzyme A  (chloroplast)

3. chorismate hydroxymutase (R01717_EXP_1), EC 5.4.4.2
   2 H+, proton + Chorismate + 2.85024 prot_Q9M9V6 => Isochorismate  (chloroplast)
   Genes: At1g18870

4. chorismate hydroxymutase (reversible) (R01717_REV_EXP_1), EC 5.4.4.2
   Isochorismate + 9.62747 prot_Q9M9V6 => 2 H+, proton + Chorismate  (chloroplast)
   Genes: At1g18870

5. chorismate hydroxymutase (R01717_EXP_2), EC 5.4.4.2
   2 H+, proton + Chorismate + 2.85887 prot_Q9S7H8 => Isochorismate  (chloroplast)
   Genes: At1g74710

6. chorismate hydroxymutase (reversible) (R01717_REV_EXP_2), EC 5.4.4.2
   Isochorismate + 9.65664 prot_Q9S7H8 => 2 H+, proton + Chorismate  (chloroplast)
   Genes: At1g74710

7. 1,4-dihydroxy-2-naphthoyl-CoA hydrolase (reversible) (R07262_REV), EC 3.1.2.28
   4 H+, proton + 1,4-Dihydroxy-2-naphthoate + Coenzyme A + 0.447002 prot_standard => H2O, water + 1,4-Dihydroxy-2-naphthoyl-CoA  (chloroplast)

8. 2-succinyl-5-enolpyruvyl-6-hydroxy-3-cyclohexene-1-carboxylate synthase (R08165), EC 2.2.1.9
   alpha-Ketoglutarate, 2-Oxoglutarate + 2 H+, proton + Isochorismate + 1056.57 prot_Q15KI9 => 2-Succinyl-5-enolpyruvyl-6-hydroxy-3-cyclohexene-1-carboxylate + CO2, carbon dioxide  (chloroplast)
   Genes: At1g68890/At1g68900
   Note: Imported from aragem model, gpr from Uniprot

9. 2-succinyl-6-hydroxy-2,4-cyclohexadiene-1-carboxylate synthase (R08166), EC 4.2.99.20
   2-Succinyl-5-enolpyruvyl-6-hydroxy-3-cyclohexene-1-carboxylate + 0.316337 prot_Q15KI9 => Pyruvate + H+, proton + (1R,6R)-6-Hydroxy-2-succinylcyclohexa-2,4-diene-1-carboxylate  (chloroplast)
   Genes: At1g68890/At1g68900
   Note: Imported from aragem model, gpr from Uniprot

10. (1R,6R)-6-hydroxy-2-succinylcyclohexa-2,4-diene-1-carboxylate hydrolyase (2-succinylbenzoate-forming) (R04031), EC 4.2.1.113
   (1R,6R)-6-Hydroxy-2-succinylcyclohexa-2,4-diene-1-carboxylate + 0.433019 prot_Q15KI9 => H2O, water + 2-Succinylbenzoate  (chloroplast)
   Genes: At1g68890/At1g68900
   Note: Imported from aragem model, gpr from Uniprot